Xenobiotics metabolism in Salmonella enterica subsp enterica serovar Agona str 26 F 98
Subsystem of AGORA2 Salmonella enterica subsp enterica serovar Agona str 26 F 98, a genome-scale metabolic model of Salmonella enterica subsp enterica serovar Agona str 26 F 98, version 2.01. It holds 45 reactions and 41 genes.

reaction | equation | compartment | EC | gene rule | PMID
APOR: alcophosphamide:NAD+ oxidoreductase | Aldophosphamide + H+ + NADH ⇌ Alcophosphamide + NAD+ | cytosol | - | SA26_RS15210 or WP_000864936.1 or WP_000152567.1 or SA26_RS18945 or SA26_RS21735 | -
CBZALDDH: 2-carboxybenzaldehyde dehydrogenase | H2O + NAD+ + o-Formylbenzoic acid ⇌ 2 H+ + NADH + Phthalate | cytosol | - | WP_000799940.1 or WP_001289141.1 or SA26_RS25265 | -
HOHDNTH: 2-Hydroxy-6-oxo-6-(2-carboxyphenyl)-hexa-2,4-dienoate hydrolase | 2-Hydroxy-6-oxo-6-(2-carboxyphenyl)-hexa-2,4-dienoate + H2O ⇌ H+ + 2-Oxopent-4-enoate + Phthalate | cytosol | - | WP_001098923.1 or SA26_RS17670 | -
HOAPHDBH: 2-Hydroxy-6-oxo-(2-aminophenyl)-hexa-2,4-dienoate benzoylhydrolase | 2-Hydroxy-6-oxo-(2-aminophenyl)-hexa-2,4-dienoate + H2O ⇌ anthranilate + H+ + 2-Oxopent-4-enoate | cytosol | - | WP_001098923.1 or SA26_RS17670 | -
HOODAH: 2-Hydroxy-6-oxo-octa-2,4-dienoate acylhydrolase | 2-Hydroxy-6-oxo-octa-2,4-dienoate + H2O ⇌ H+ + 2-Oxopent-4-enoate + Propionate | cytosol | - | WP_001098923.1 or SA26_RS17670 | -
CHAOR: Cyclohexylamine:oxygen oxidoreductase (deaminating) | Cyclohexylamine + H2O + O2 → Cyclohexanone + Hydrogen peroxide + Ammonium | cytosol | - | WP_000989185.1 or SA26_RS08370 | -
CHDAH: cyclohexane-1,2-dione acylhydrolase (decyclizing) | 6-Oxohexanoate + H+ ⇌ Cyclohexan-1,2-dione + H2O | cytosol | - | SA26_RS16910 | -
CHNZALDL: Cyanohydrin benzaldehyde-lyase | Cyanohydrin ⇌ hydrogen cyanide + Ketone | cytosol | - | WP_001186148.1 | -
CLCMBCT: cis-2-Chloro-4-carboxymethylenebut-2-en-1,4-olide cis-trans-isomerase | cis-2-Chlorodienelactone ⇌ trans-2-Chlorodienelactone | cytosol | - | SA26_RS16915 | -
CLPOR: cis-3-Chloro-2-propene-1-ol:NAD+ oxidoreductase | cis-3-Chloro-2-propene-1-ol + NAD+ ⇌ cis-3-Chloroallyl aldehyde + H+ + NADH | cytosol | - | WP_000864936.1 or SA26_RS15210 or WP_000152567.1 or SA26_RS18945 or SA26_RS21735 | -
CSPRNAH: Cephalosporin-C acetylhdrolase | Cephalosporin C + H2O ⇌ Acetate + Deacetylcephalosporin C + H+ | cytosol | - | WP_000213959.1 | -
DAGCL: 2,2-Dialkylglycine carboxylyase(amino-transferring) | 2,2-Dialkylglycine + 2 H+ + Pyruvate ⇌ L-alanine + CO2 + Dialkyl ketone | cytosol | - | WP_000780210.1 | -
DCAMT: Malonyl-CoA:3,4-dichloroaniline N-malonyltransferase | 3,4-Dichloroaniline + Malonyl-CoA ⇌ N-(3,4-Dichlorophenyl)-malonamate + CoA | cytosol | - | WP_000200329.1 or SA26_RS12475 | -
DCMTHCL: Dichloromethane chloride-lyase (chloride-hydrolysing) | Dichloromethane + H2O ⇌ 2 Hydrochloric Acid + formaldehyde | cytosol | - | WP_000281716.1 or SA26_RS21355 or SA26_RS20060 | -
FALDOR: formaldehyde:NAD+ oxidoreductase (mycothiol-formylating) | formaldehyde + Mycothiol + NAD+ ⇌ H+ + NADH + S-Formylmycothiol | cytosol | - | SA26_RS25265 or WP_000799940.1 or WP_001289141.1 | -
DHFUAH: 5,6-dihydro-5-fluorouracil amidohydrolase | 5,6-Dihydro-5-fluorouracil + H2O ⇌ alpha-Fluoro-beta-ureidopropionic acid + H+ | cytosol | - | SA26_RS26680 | -
DOFCAH: 5-deoxy-5-fluorocytidine aminohydrolase | 5-Deoxy-5-fluorocytidine + H2O + H+ ⇌ 5-Deoxy-5-fluorouridine + Ammonium | cytosol | - | SA26_RS14195 | -
FASPIH: N-Formimino-L-aspartate iminohydrolase | H2O + N-Formimino-L-aspartate ⇌ N-Formyl-L-aspartate + Ammonium | cytosol | - | SA26_RS14120 | -
FDOUPT: ATP:5-fluorodeoxyuridine 5-phosphotransferase | 5-Fluorodeoxyuridine + ATP ⇌ 5-Fluorodeoxyuridine monophosphate + ADP | cytosol | - | WP_001173663.1 | -
FLAALDAT: fluoroacetaldehyde:L-threonine aldehydetransferase | Fluoroacetaldehyde + L-threonine ⇌ 4-Fluoro-L-threonine + Acetaldehyde | cytosol | - | WP_000588965.1 | -
FUDNPT: ATP:5-fluorouridine 5-phosphotransferase | 5-Fluorouridine + ATP ⇌ 5-Fluorouridine monophosphate + ADP | cytosol | - | WP_000806795.1 or SA26_RS19600 | -
FUMNPRT: 5-fluorouridine monophosphate:diphosphate phospho-alpha-D-ribosyl-transferase | 5-Fluorouracil + H+ + 5-Phospho-alpha-D-ribose 1-diphosphate ⇌ 5-Fluorouridine monophosphate + Diphosphate | cytosol | - | WP_000334205.1 or SA26_RS24125 | -
GEMPPT: ATP:guanidinoethyyl-methyl-phosphate phosphotransferase | ATP + Guanidinoethyl methyl phosphate ⇌ ADP + H+ + N-Phosphoguanidinoethyl methyl phosphate | cytosol | - | SA26_RS07960 or WP_000529555.1 | -
HMR_7038: Trichloroethanol:NAD+ Oxidoreductase | Chloral Hydrate + H+ + NADH → Trichloroethanol + H2O + NAD+ | cytosol | 1.1.1.1 | SA26_RS15210 or WP_000864936.1 or WP_000152567.1 or SA26_RS18945 or SA26_RS21735 | -
HMSALDOR: 4-Hydroxymethylsalicylaldehyde: NAD+ Oxidoreductase | 2-Hydroxy-4-hydroxymethyl-benzaldehyde + H2O + NAD+ ⇌ 4-Hydroxymethylsalicylate + 2 H+ + NADH | cytosol | - | WP_000799940.1 or WP_001289141.1 or SA26_RS25265 | -
HNALDOR: 1-Hydroxy-2-naphthaldehyde: NAD+ Oxidoreductase | 1-Hydroxy-2-naphthaldehyde + H2O + NAD+ ⇌ 1-Hydroxy-2-naphthoate + 2 H+ + NADH | cytosol | - | WP_000799940.1 or WP_001289141.1 or SA26_RS25265 | -
HOCHCCOAH: 2-hydroxy-6-oxocyclohexane-1-carbonyl-CoA hydrolase (decyclizing) | 6-Oxo-2-hydroxycyclohexane-1-carboxyl-CoA + H2O ⇌ 3-Hydroxypimelyl-CoA + H+ | cytosol | - | SA26_RS25630 or WP_000425488.1 | -
OCHCCOAH: 6-oxocyclohex-1-ene-1-carbonyl-CoA hydrolase (decyclizing) | 6-Ketoxycyclohex-1-ene-1-carboxyl-CoA + 2 H2O ⇌ 3-Hydroxypimelyl-CoA + H+ | cytosol | - | SA26_RS17670 or WP_001098923.1 | -
HPTHOOR: 4-hydroxy-5-phenyltetrahydro-1,3-oxazin-2-one:NAD+ oxidoreductase | 4-Hydroxy-5-phenyltetrahydro-1,3-oxazin-2-one + NAD+ ⇌ 5-Phenyl-1,3-oxazinane-2,4-dione + H+ + NADH | cytosol | - | WP_000152567.1 or SA26_RS15210 or WP_000864936.1 or SA26_RS21735 or SA26_RS18945 | -
IPBET: 3-Isopropylbut-3-enoyl-CoA thioesterase | 3-Isopropylbut-3-enoyl-CoA + H2O ⇌ 3-Isopropylbut-3-enoic acid + CoA + 2 H+ | cytosol | - | WP_000425488.1 or SA26_RS25630 | -
IPOCHCCOAH: 4-Isopropenyl-2-oxy-cyclohexanecarboxyl-CoA Hydrolase | 4-Isopropenyl-2-ketocyclohexane-1-carboxyl-CoA + H2O ⇌ 3-Isopropenylpimelyl-CoA + H+ | cytosol | - | WP_001098923.1 or SA26_RS17670 | -
KCHCCOAH: 2-Ketocyclohexane-1-carboxyl-CoA Hydrolase | 2-Oxocyclohexane-1-carbonyl-CoA + H2O ⇌ 2 H+ + Pimeloyl-CoA | cytosol | - | SA26_RS25630 or WP_000425488.1 | -
MDOCPPT: ATP:5-methyldeoxycytidine-5-phosphate phosphotransferase | ATP + Deoxy-5-methylcytidylate ⇌ 5-Methyldeoxycytidine diphosphate + ADP | cytosol | - | WP_000224567.1 | -
MSALDOR: 3-Methylsalicylaldehyde: NAD+ Oxidoreductase | H2O + 2-Hydroxy-3-methylbenzaldehyde + NAD+ ⇌ 3-Methylsalicylate + 2 H+ + NADH | cytosol | - | SA26_RS25265 or WP_001289141.1 or WP_000799940.1 | -
NPTHALDOR: 1-Naphthaldehyde: NAD+ Oxidoreductase | 1-Naphthaldehyde + H2O + NAD+ ⇌ alpha-Naphthoic acid + 2 H+ + NADH | cytosol | - | WP_001289141.1 or WP_000799940.1 or SA26_RS25265 | -
NPTHLTOR: 2-Naphthaldehyde: NAD+ Oxidoreductase | 2-Naphthaldehyde + H2O + NAD+ ⇌ beta-Naphthoic acid + 2 H+ + NADH | cytosol | - | SA26_RS25265 or WP_001289141.1 or WP_000799940.1 | -
OHTCOTH: 6-Oxo-2-hydroxy-7-(4-chlorophenyl)-3,8,8-trichloroocta-2E,4E,7E-trienoate hydrolase | 6-Oxo-2-hydroxy-7-(4-chlorophenyl)-3,8,8-trichloroocta-2E,4E,7E- trienoate + H2O ⇌ 2-(4-Chlorophenyl)-3,3-dichloropropenoate + H+ + 2-Hydroxy-3-chloropenta-2,4-dienoate | cytosol | - | WP_001098923.1 or SA26_RS17670 | -
PCNH: Penicillin hydrolase | H2O + Penicillin ⇌ H+ + Penicilloic acid | cytosol | - | SA26_RS26680 | -
PNCLNH: Penicillin G Hydrolase | H2O + Penicillin G → Benzylpenicilloic acid + H+ | cytosol | - | SA26_RS26680 | -
POXNH: Paraoxon Hydrolase | H2O + Paraoxon ⇌ 4-nitrophenolate + Diethylphosphoric acid + H+ | cytosol | - | WP_001079739.1 or SA26_RS22485 | -
PTHNH: Parathion Hydrolase | H2O + Parathion ⇌ 4-nitrophenolate + Diethylthiophosphoric acid + H+ | cytosol | - | WP_001079739.1 or SA26_RS22485 | -
PPDMCOR: 2-phenyl-1,3-propanediol monocarbamate:NAD+ oxidoreductase | 2-Phenyl-1,3-propanediol monocarbamate + NAD+ ⇌ 3-Carbamoyl-2-phenylpropionaldehyde + H+ + NADH | cytosol | - | WP_000152567.1 or WP_000864936.1 or SA26_RS15210 or SA26_RS21735 or SA26_RS18945 | -
TCLPOR: trans-3-Chloro-2-propene-1-ol:NAD+ oxidoreductase | NAD+ + trans-3-Chloro-2-propene-1-ol ⇌ H+ + NADH + trans-3-Chloroallyl aldehyde | cytosol | - | WP_000152567.1 or SA26_RS15210 or WP_000864936.1 or SA26_RS21735 or SA26_RS18945 | -
TIMNPOR: 6-thioinosine 5-monophosphate:NAD+ oxidoreductase | 6-Thioinosine 5-monophosphate + H2O + NAD+ ⇌ 6-Thioxanthine 5-monophosphate + H+ + NADH | cytosol | - | WP_000944174.1 | -
VMCNPT: ATP:viomycin O-phosphotransferase | ATP + Viomycin ⇌ ADP + H+ + O-Phosphoviomycin | cytosol | - | SA26_RS13415 or WP_000002900.1 | -